AGORA2 Enterococcus faecium UAA715: Vitamin B2 metabolism
Organism: Enterococcus faecium UAA715
4 reactions and 6 genes.

reaction | equation | compartment | EC | gene rule | PMID
Ferroxidase | 4 Fe2+ + 4 H+ + O2 -> 4 Fe3+ + 2 H2O | cytosol | 1.16.3.1 | SIY_RS05005 or SIY_RS15690 | -
GTP diphosphokinase | ATP + GTP -> AMP + Guanosine 3-diphosphate 5-triphosphate + H+ | cytosol | 2.7.6.5 | (SIY_RS11720 or SIY_RS17840) or SIY_RS11615 | -
Riboflavin Kinase | ATP + Riboflavin -> ADP + FMN + H+ | cytosol | 2.7.1.26 | 1157454.3.2191_17_19.peg | -
FMN Adenylyltransferase | ATP + FMN + H+ -> FAD + Diphosphate | cytosol | 2.7.7.2 | 1157454.3.2191_17_19.peg | -